Glycerophospholipid metabolism in Enterococcus faecalis R712 (part 1 of 2)
Subsystem of AGORA2 Enterococcus faecalis R712, a genome-scale metabolic model of Enterococcus faecalis R712, version 2.01. It holds 176 reactions and 62 genes.

1. 14-methyl-hexa-decanoyl-ACP[acyl-carrier-protein] transferase, EC 2.3.1.180
   14-methyl-hexa-decanoyl-ACP + Coenzyme A ⇌ acyl carrier protein + fa12coa,Anteiso-C17:0 CoA Anteisoheptadecanoyl-CoA  (cytosol)
   Genes: HMPREF9377_RS05455 or WP_002356280.1

2. 2-methylbutanoyl-CoA[acyl-carrier-protein] transferase, EC 2.3.1.180
   2-methylbutanoyl-CoA(4-) + acyl carrier protein ⇌ 2-methylbutanoyl-ACP,2-methylbutyryl-ACP + Coenzyme A  (cytosol)
   Genes: WP_002356280.1 or HMPREF9377_RS05455

3. 12-methyl-tetra-decanoyl-ACP[acyl-carrier-protein] transferase, EC 2.3.1.180
   12-methyl-tetra-decanoyl-ACP + Coenzyme A ⇌ acyl carrier protein + fa4coa,Anteiso-C15:0 CoA Anteisopentadecanoyl-CoA  (cytosol)
   Genes: WP_002356280.1 or HMPREF9377_RS05455

4. 2-methylpropionyl-CoA[acyl-carrier-protein] transferase, EC 2.3.1.180
   acyl carrier protein + isobutyryl-CoA(4-) ⇌ 2-methylpropionyl-ACP,isobutyryl-ACP + Coenzyme A  (cytosol)
   Genes: WP_002356280.1 or HMPREF9377_RS05455

5. 14-methyl-pentadecanoyl-ACP[acyl-carrier-protein] transferase, EC 2.3.1.180
   14-methyl-pentadecanoyl-ACP + Coenzyme A ⇌ acyl carrier protein + fa6coa,Iso-C16:0 CoA Isohexadecanoyl-CoA  (cytosol)
   Genes: HMPREF9377_RS05455 or WP_002356280.1

6. 15-methyl-hexa-decanoyl-ACP[acyl-carrier-protein] transferase, EC 2.3.1.180
   15-methyl-hexa-decanoyl-ACP + Coenzyme A ⇌ acyl carrier protein + fa11coa, Iso-C17:0 CoA Isoheptadecanoyl-CoA  (cytosol)
   Genes: WP_002356280.1 or HMPREF9377_RS05455

7. 13-methyl-tetra-decanoyl-ACP[acyl-carrier-protein] transferase, EC 2.3.1.180
   13-methyl-tetra-decanoyl-ACP + Coenzyme A ⇌ acyl carrier protein + fa3coa,Iso-C15:0 CoA Isopentadecanoyl-CoA  (cytosol)
   Genes: WP_002356280.1 or HMPREF9377_RS05455

8. 12-methyl-tridecanoyl-ACP[acyl-carrier-protein] transferase, EC 2.3.1.180
   12-methyl-tridecanoyl-ACP + Coenzyme A ⇌ acyl carrier protein + fa1coa,Iso-C14:0 CoA Isotetradecanoyl-CoA  (cytosol)
   Genes: HMPREF9377_RS05455 or WP_002356280.1

9. 3-methylbutanoyl-CoA[acyl-carrier-protein] transferase, EC 2.3.1.180
   acyl carrier protein + Isovaleryl-CoA ⇌ 3-methylbutanoyl-ACP,isovaleryl-ACP + Coenzyme A  (cytosol)
   Genes: WP_002356280.1 or HMPREF9377_RS05455

10. hexadecanoyl-ACP[acyl-carrier-protein] transferase, EC 2.3.1.180
   Coenzyme A + Palmitoyl-ACP (n-C16:0ACP) ⇌ acyl carrier protein + Palmitoyl-CoA (n-C16:0CoA)  (cytosol)
   Genes: HMPREF9377_RS05455 or WP_002356280.1

11. stearyl-ACP[acyl-carrier-protein] transferase, EC 2.3.1.180
   Coenzyme A + Octadecanoyl-ACP (n-C18:0ACP) ⇌ acyl carrier protein + Stearoyl-CoA (n-C18:0CoA)  (cytosol)
   Genes: WP_002356280.1 or HMPREF9377_RS05455

12. tetradecanoyl-ACP[acyl-carrier-protein] transferase, EC 2.3.1.180
   Coenzyme A + Myristoyl-ACP (n-C14:0ACP) ⇌ acyl carrier protein + Tetradecanoyl-CoA (n-C14:0CoA)  (cytosol)
   Genes: WP_002356280.1 or HMPREF9377_RS05455

13. myristoyl-1-acylglycerol-3-phosphate O-acyltransferase, EC 2.3.1.51
   1-tetradecanoyl-sn-glycerol 3-phosphate + Tetradecanoyl-CoA (n-C14:0CoA) → Coenzyme A + 1,2-ditetradecanoyl-sn-glycerol 3-phosphate  (cytosol)
   Genes: HMPREF9377_RS15215 or WP_002356461.1

14. CDP-diacylglycerol synthetase (n-C14:0), EC 2.7.7.41
   CTP + proton + 1,2-ditetradecanoyl-sn-glycerol 3-phosphate → CDP-1,2-ditetradecanoylglycerol + Diphosphate  (cytosol)
   Genes: WP_002359680.1 or HMPREF9377_RS13575

15. Phosphatidylglycerol synthase (n-C14:0), EC 2.7.8.5
   CDP-1,2-ditetradecanoylglycerol + Glycerol 3-phosphate → CMP + proton + Phosphatidylglycerophosphate (ditetradecanoyl, n-C14:0)  (cytosol)
   Genes: WP_002365382.1 or HMPREF9377_RS12200

16. phosphatidylglycerol phosphate phosphatase (n-C14:0), EC 3.1.3.27
   Water + Phosphatidylglycerophosphate (ditetradecanoyl, n-C14:0) → Phosphatidylglycerol (ditetradecanoyl, n-C14:0) + hydrogenphosphate  (cytosol)
   Genes: WP_002355457.1

17. myristoyl-cardiolipin synthase, EC 2.7.8.-
   2 Phosphatidylglycerol (ditetradecanoyl, n-C14:0) ⇌ cardiolipin (tetratetradecanoyl, n-C14:0) + Glycerol  (cytosol)
   Genes: HMPREF9377_RS17015 or HMPREF9377_RS07635

18. palmitoyl-cardiolipin synthase, EC 2.7.8.-
   2 Phosphatidylglycerol (dihexadecanoyl, n-C16:0) ⇌ cardiolipin (tetrahexadecanoyl, n-C16:0) + Glycerol  (cytosol)
   Genes: HMPREF9377_RS07635 or HMPREF9377_RS17015

19. stearoyl-cardiolipin synthase, EC 2.7.8.-
   2 Phosphatidylglycerol (dioctadecanoyl, n-C18:0) ⇌ cardiolipin (tetraoctadecanoyl, n-C18:0) + Glycerol  (cytosol)
   Genes: HMPREF9377_RS17015 or HMPREF9377_RS07635

20. anteisopentadecanoyl-cardiolipin synthase, EC 2.7.8.-
   2 Phosphatidylglycerol (12-methyl-tetradecanoyl, anteiso-C15) ⇌ cardiolipin (12-methyl-tetradecanoyl, anteiso-C15) + Glycerol  (cytosol)
   Genes: HMPREF9377_RS17015 or HMPREF9377_RS07635

21. anteisoheptadecanoyl-cardiolipin synthase, EC 2.7.8.-
   2 Phosphatidylglycerol (14-methyl-hexadecanoyl, anteiso-C17) ⇌ cardiolipin (14-methyl-hexadecanoyl, anteiso-C17) + Glycerol  (cytosol)
   Genes: HMPREF9377_RS07635 or HMPREF9377_RS17015

22. isotetradecanoyl-cardiolipin synthase, EC 2.7.8.-
   2 Phosphatidylglycerol (12-methyltridecanoyl, iso-C14) ⇌ cardiolipin (12-methyl-tridecanoyl, iso-C14) + Glycerol  (cytosol)
   Genes: HMPREF9377_RS17015 or HMPREF9377_RS07635

23. isopentadecanoyl-cardiolipin synthase, EC 2.7.8.-
   2 Phosphatidylglycerol (13-methyltetradecanoyl, iso-C15) ⇌ cardiolipin (13-methyl-tetradecanoyl, iso-C15) + Glycerol  (cytosol)
   Genes: HMPREF9377_RS17015 or HMPREF9377_RS07635

24. isohexadecanoyl-cardiolipin synthase, EC 2.7.8.-
   2 Phosphatidylglycerol (14-methylpentadecanoyl, iso-C16) ⇌ cardiolipin (14-methyl-pentadecanoyl, iso-C16) + Glycerol  (cytosol)
   Genes: HMPREF9377_RS17015 or HMPREF9377_RS07635

25. isoheptadecanoyl-cardiolipin synthase, EC 2.7.8.-
   2 Phosphatidylglycerol (15-methyl-hexadecanoyl, iso-C17) ⇌ cardiolipin (15-methyl-hexadecanoyl, iso-C17) + Glycerol  (cytosol)
   Genes: HMPREF9377_RS17015 or HMPREF9377_RS07635

26. Glycerol dehydrogenase, EC 1.1.1.6
   Glycerol + Nicotinamide adenine dinucleotide → glycerone + proton + Nicotinamide adenine dinucleotide - reduced  (cytosol)
   Genes: (HMPREF9377_RS08280 or HMPREF9377_RS11650 or HMPREF9377_RS17925 or WP_002368149.1 or WP_002363858.1) or (WP_002363858.1 or WP_002368149.1 or HMPREF9377_RS11650 or HMPREF9377_RS08280 or HMPREF9377_RS17925)

27. Glycerol Kinase, EC 2.7.1.30
   ATP + Glycerol → ADP + Glycerol 3-phosphate + proton  (cytosol)
   Genes: HMPREF9377_RS05165 or WP_002357138.1

28. glycerol-3-phosphate acyltransferase (C12:0), EC 2.3.1.15
   Dodecanoyl-ACP (n-C12:0ACP) + Glycerol 3-phosphate → 1-acyl-sn-glycerol 3-phosphate(2-) + acyl carrier protein  (cytosol)
   Genes: WP_002360243.1 or (HMPREF9377_RS17790 and HMPREF9377_RS07475)

29. 1-tetradecanoyl-sn-glycerol 3-phosphate O-acyltransferase (n-C12:0), EC 2.3.1.51
   1-acyl-sn-glycerol 3-phosphate(2-) + Dodecanoyl-ACP (n-C12:0ACP) → acyl carrier protein + 1,2-didodecanoyl-sn-glycerol 3-phosphate  (cytosol)
   Genes: WP_002356461.1 or HMPREF9377_RS15215

30. CDP-diacylglycerol synthetase (n-C12:0), EC 2.7.7.41
   CTP + proton + 1,2-didodecanoyl-sn-glycerol 3-phosphate → CDP-1,2-didodecanoylglycerol + Diphosphate  (cytosol)
   Genes: HMPREF9377_RS13575 or WP_002359680.1

31. Phosphatidylglycerol synthase (n-C12:0), EC 2.7.8.5
   CDP-1,2-didodecanoylglycerol + Glycerol 3-phosphate → CMP + proton + Phosphatidylglycerophosphate (didodecanoyl, n-C12:0)  (cytosol)
   Genes: HMPREF9377_RS12200 or WP_002365382.1

32. phosphatidylglycerol phosphate phosphatase (n-C14:0), EC 3.1.3.27
   Water + Phosphatidylglycerophosphate (didodecanoyl, n-C12:0) → Phosphatidylglycerol (didodecanoyl, n-C12:0) + hydrogenphosphate  (cytosol)
   Genes: WP_002355457.1

33. Lysophospholipase L1 (2-acylglycerophosphotidate, n-C12:0), EC 3.1.1.5
   1-acyl-sn-glycerol 3-phosphate(2-) + Water → laurate + Glycerol 3-phosphate + proton  (cytosol)
   Genes: HMPREF9377_RS16800

34. glycerol-3-phosphate acyltransferase (C14:0), EC 2.3.1.15
   Glycerol 3-phosphate + Myristoyl-ACP (n-C14:0ACP) → 1-tetradecanoyl-sn-glycerol 3-phosphate + acyl carrier protein  (cytosol)
   Genes: WP_002360243.1 or (HMPREF9377_RS07475 and HMPREF9377_RS17790)

35. 1-tetradecanoyl-sn-glycerol 3-phosphate O-acyltransferase (n-C14:0), EC 2.3.1.51
   1-tetradecanoyl-sn-glycerol 3-phosphate + Myristoyl-ACP (n-C14:0ACP) → acyl carrier protein + 1,2-ditetradecanoyl-sn-glycerol 3-phosphate  (cytosol)
   Genes: HMPREF9377_RS15215 or WP_002356461.1

36. Lysophospholipase L1 (2-acylglycerophosphotidate, n-C14:0), EC 3.1.1.5
   1-tetradecanoyl-sn-glycerol 3-phosphate + Water → Glycerol 3-phosphate + proton + tetradecanoate (n-C14:0)  (cytosol)
   Genes: HMPREF9377_RS16800

37. glycerol-3-phosphate acyltransferase (C14:1), EC 2.3.1.15
   Glycerol 3-phosphate + cis-tetradec-7-enoyl-[acyl-carrier protein] (n-C14:1) → 1-tetradec-7-enoyl-sn-glycerol 3-phosphate + acyl carrier protein  (cytosol)
   Genes: WP_002360243.1 or (HMPREF9377_RS07475 and HMPREF9377_RS17790)

38. 1-tetradec-7-enoyl-sn-glycerol 3-phosphate O-acyltransferase (n-C14:1), EC 2.3.1.51
   1-tetradec-7-enoyl-sn-glycerol 3-phosphate + cis-tetradec-7-enoyl-[acyl-carrier protein] (n-C14:1) → acyl carrier protein + 1,2-ditetradec-7-enoyl-sn-glycerol 3-phosphate  (cytosol)
   Genes: HMPREF9377_RS15215 or WP_002356461.1

39. CDP-diacylglycerol synthetase (n-C14:1), EC 2.7.7.41
   CTP + proton + 1,2-ditetradec-7-enoyl-sn-glycerol 3-phosphate → CDP-1,2-ditetradec-7-enoylglycerol + Diphosphate  (cytosol)
   Genes: WP_002359680.1 or HMPREF9377_RS13575

40. Phosphatidylglycerol synthase (n-C14:1), EC 2.7.8.5
   CDP-1,2-ditetradec-7-enoylglycerol + Glycerol 3-phosphate → CMP + proton + Phosphatidylglycerophosphate (ditetradec-7-enoyl, n-C14:1)  (cytosol)
   Genes: WP_002365382.1 or HMPREF9377_RS12200

41. phosphatidylglycerol phosphate phosphatase (n-C14:1), EC 3.1.3.27
   Water + Phosphatidylglycerophosphate (ditetradec-7-enoyl, n-C14:1) → Phosphatidylglycerol (ditetradec-7-enoyl, n-C14:1) + hydrogenphosphate  (cytosol)
   Genes: WP_002355457.1

42. Lysophospholipase L1 (2-acylglycerophosphotidate, n-C14:1), EC 3.1.1.5
   1-tetradec-7-enoyl-sn-glycerol 3-phosphate + Water → Glycerol 3-phosphate + proton + tetradecenoate (n-C14:1)  (cytosol)
   Genes: HMPREF9377_RS16800

43. glycerol-3-phosphate acyltransferase (C16:0), EC 2.3.1.15
   Glycerol 3-phosphate + Palmitoyl-ACP (n-C16:0ACP) → 1-hexadecanoyl-sn-glycerol 3-phosphate + acyl carrier protein  (cytosol)
   Genes: WP_002360243.1 or (HMPREF9377_RS07475 and HMPREF9377_RS17790)

44. palmitoyl-1-acylglycerol-3-phosphate O-acyltransferase, EC 2.3.1.51
   1-hexadecanoyl-sn-glycerol 3-phosphate + Palmitoyl-CoA (n-C16:0CoA) → Coenzyme A + 1,2-dihexadecanoyl-sn-glycerol 3-phosphate  (cytosol)
   Genes: HMPREF9377_RS15215 or WP_002356461.1

45. CDP-diacylglycerol synthetase (n-C16:0), EC 2.7.7.41
   CTP + proton + 1,2-dihexadecanoyl-sn-glycerol 3-phosphate → CDP-1,2-dihexadecanoylglycerol + Diphosphate  (cytosol)
   Genes: WP_002359680.1 or HMPREF9377_RS13575

46. Phosphatidylglycerol synthase (n-C16:0), EC 2.7.8.5
   CDP-1,2-dihexadecanoylglycerol + Glycerol 3-phosphate → CMP + proton + Phosphatidylglycerophosphate (dihexadecanoyl, n-C16:0)  (cytosol)
   Genes: HMPREF9377_RS12200 or WP_002365382.1

47. phosphatidylglycerol phosphate phosphatase (n-C16:0), EC 3.1.3.27
   Water + Phosphatidylglycerophosphate (dihexadecanoyl, n-C16:0) → Phosphatidylglycerol (dihexadecanoyl, n-C16:0) + hydrogenphosphate  (cytosol)
   Genes: WP_002355457.1

48. 1-hexadecanoyl-sn-glycerol 3-phosphate O-acyltransferase (n-C16:0), EC 2.3.1.51
   1-hexadecanoyl-sn-glycerol 3-phosphate + Palmitoyl-ACP (n-C16:0ACP) → acyl carrier protein + 1,2-dihexadecanoyl-sn-glycerol 3-phosphate  (cytosol)
   Genes: HMPREF9377_RS15215 or WP_002356461.1

49. Lysophospholipase L1 (2-acylglycerophosphotidate, n-C16:0), EC 3.1.1.5
   1-hexadecanoyl-sn-glycerol 3-phosphate + Water → Glycerol 3-phosphate + proton + Hexadecanoate (n-C16:0)  (cytosol)
   Genes: HMPREF9377_RS16800

50. glycerol-3-phosphate acyltransferase (C16:1), EC 2.3.1.15
   Glycerol 3-phosphate + cis-hexadec-9-enoyl-[acyl-carrier protein] (n-C16:1) → 1-hexadec-9-enoyl-sn-glycerol 3-phosphate + acyl carrier protein  (cytosol)
   Genes: WP_002360243.1 or (HMPREF9377_RS17790 and HMPREF9377_RS07475)

51. 1-hexadec-7-enoyl-sn-glycerol 3-phosphate O-acyltransferase (n-C16:1), EC 2.3.1.51
   1-hexadec-9-enoyl-sn-glycerol 3-phosphate + cis-hexadec-9-enoyl-[acyl-carrier protein] (n-C16:1) → acyl carrier protein + 1,2-dihexadec-9-enoyl-sn-glycerol 3-phosphate  (cytosol)
   Genes: HMPREF9377_RS15215 or WP_002356461.1

52. CDP-diacylglycerol synthetase (n-C16:1), EC 2.7.7.41
   CTP + proton + 1,2-dihexadec-9-enoyl-sn-glycerol 3-phosphate → CDP-1,2-dihexadec-9-enoylglycerol + Diphosphate  (cytosol)
   Genes: WP_002359680.1 or HMPREF9377_RS13575

53. Phosphatidylglycerol synthase (n-C16:1), EC 2.7.8.5
   CDP-1,2-dihexadec-9-enoylglycerol + Glycerol 3-phosphate → CMP + proton + Phosphatidylglycerophosphate (dihexadec-9-enoyl, n-C16:1)  (cytosol)
   Genes: HMPREF9377_RS12200 or WP_002365382.1

54. phosphatidylglycerol phosphate phosphatase (n-C16:1), EC 3.1.3.27
   Water + Phosphatidylglycerophosphate (dihexadec-9-enoyl, n-C16:1) → Phosphatidylglycerol (dihexadec-9-enoyl, n-C16:1) + hydrogenphosphate  (cytosol)
   Genes: WP_002355457.1

55. Lysophospholipase L1 (2-acylglycerophosphotidate, n-C16:1), EC 3.1.1.5
   1-hexadec-9-enoyl-sn-glycerol 3-phosphate + Water → Glycerol 3-phosphate + proton + Hexadecenoate (n-C16:1)  (cytosol)
   Genes: HMPREF9377_RS16800

56. glycerol-3-phosphate acyltransferase (C18:0), EC 2.3.1.15
   Glycerol 3-phosphate + Octadecanoyl-ACP (n-C18:0ACP) → 1-octadecanoyl-sn-glycerol 3-phosphate + acyl carrier protein  (cytosol)
   Genes: WP_002360243.1 or (HMPREF9377_RS17790 and HMPREF9377_RS07475)

57. stearoyl-1-acylglycerol-3-phosphate O-acyltransferase, EC 2.3.1.51
   1-octadecanoyl-sn-glycerol 3-phosphate + Stearoyl-CoA (n-C18:0CoA) → Coenzyme A + 1,2-dioctadecanoyl-sn-glycerol 3-phosphate  (cytosol)
   Genes: HMPREF9377_RS15215 or WP_002356461.1

58. CDP-diacylglycerol synthetase (n-C18:0), EC 2.7.7.41
   CTP + proton + 1,2-dioctadecanoyl-sn-glycerol 3-phosphate → CDP-1,2-dioctadecanoylglycerol + Diphosphate  (cytosol)
   Genes: WP_002359680.1 or HMPREF9377_RS13575

59. Phosphatidylglycerol synthase (n-C18:0), EC 2.7.8.5
   CDP-1,2-dioctadecanoylglycerol + Glycerol 3-phosphate → CMP + proton + Phosphatidylglycerophosphate (dioctadecanoyl, n-C18:0)  (cytosol)
   Genes: HMPREF9377_RS12200 or WP_002365382.1

60. phosphatidylglycerol phosphate phosphatase (n-C18:0), EC 3.1.3.27
   Water + Phosphatidylglycerophosphate (dioctadecanoyl, n-C18:0) → Phosphatidylglycerol (dioctadecanoyl, n-C18:0) + hydrogenphosphate  (cytosol)
   Genes: WP_002355457.1

61. Phosphatidylserine syntase (n-C18:0), EC 2.7.8.8
   CDP-1,2-dioctadecanoylglycerol + L-serine → CMP + proton + phosphatidylserine (dioctadecanoyl, n-C18:0)  (cytosol)

62. Phosphatidylserine decarboxylase (n-C18:0), EC 4.1.1.65
   proton + phosphatidylserine (dioctadecanoyl, n-C18:0) → Carbon dioxide + phosphatidylethanolamine (dioctadecanoyl, n-C18:0)  (cytosol)

63. Phosphatidate phosphatase (n-C18:0), EC 3.1.3.4
   Water + 1,2-dioctadecanoyl-sn-glycerol 3-phosphate → 1,2-Diacyl-sn-glycerol (dioctadecanoyl, n-C18:0) + hydrogenphosphate  (cytosol)

64. diacylglycerol kinase (n-C18:0), EC 2.7.1.107
   1,2-Diacyl-sn-glycerol (dioctadecanoyl, n-C18:0) + ATP → ADP + proton + 1,2-dioctadecanoyl-sn-glycerol 3-phosphate  (cytosol)
   Genes: WP_002356498.1 or WP_002368875.1 or WP_002390359.1 or HMPREF9377_RS10735 or WP_002355572.1

65. 1-octadecanoyl-sn-glycerol 3-phosphate O-acyltransferase (n-C18:0), EC 2.3.1.51
   1-octadecanoyl-sn-glycerol 3-phosphate + Octadecanoyl-ACP (n-C18:0ACP) → acyl carrier protein + 1,2-dioctadecanoyl-sn-glycerol 3-phosphate  (cytosol)
   Genes: HMPREF9377_RS15215 or WP_002356461.1

66. Lysophospholipase L1 (2-acylglycerophosphotidate, n-C18:0), EC 3.1.1.5
   1-octadecanoyl-sn-glycerol 3-phosphate + Water → Glycerol 3-phosphate + proton + octadecanoate (n-C18:0)  (cytosol)
   Genes: HMPREF9377_RS16800

67. glycerol-3-phosphate acyltransferase (C18:1), EC 2.3.1.15
   Glycerol 3-phosphate + cis-octadec-11-enoyl-[acyl-carrier protein] (n-C18:1) → 1-octadec-11-enoyl-sn-glycerol 3-phosphate + acyl carrier protein  (cytosol)
   Genes: WP_002360243.1 or (HMPREF9377_RS07475 and HMPREF9377_RS17790)

68. 1-octadec-7-enoyl-sn-glycerol 3-phosphate O-acyltransferase (n-C18:1), EC 2.3.1.51
   1-octadec-11-enoyl-sn-glycerol 3-phosphate + cis-octadec-11-enoyl-[acyl-carrier protein] (n-C18:1) → acyl carrier protein + 1,2-dioctadec-11-enoyl-sn-glycerol 3-phosphate  (cytosol)
   Genes: HMPREF9377_RS15215 or WP_002356461.1

69. CDP-diacylglycerol synthetase (n-C18:1), EC 2.7.7.41
   CTP + proton + 1,2-dioctadec-11-enoyl-sn-glycerol 3-phosphate → CDP-1,2-dioctadec-11-enoylglycerol + Diphosphate  (cytosol)
   Genes: HMPREF9377_RS13575 or WP_002359680.1

70. Phosphatidylglycerol synthase (n-C18:1), EC 2.7.8.5
   CDP-1,2-dioctadec-11-enoylglycerol + Glycerol 3-phosphate → CMP + proton + Phosphatidylglycerophosphate (dioctadec-11-enoyl, n-C18:1)  (cytosol)
   Genes: WP_002365382.1 or HMPREF9377_RS12200

71. phosphatidylglycerol phosphate phosphatase (n-C18:1), EC 3.1.3.27
   Water + Phosphatidylglycerophosphate (dioctadec-11-enoyl, n-C18:1) → Phosphatidylglycerol (dioctadec-11-enoyl, n-C18:1) + hydrogenphosphate  (cytosol)
   Genes: WP_002355457.1

72. Lysophospholipase L1 (2-acylglycerophosphotidate, n-C18:1), EC 3.1.1.5
   1-octadec-11-enoyl-sn-glycerol 3-phosphate + Water → Glycerol 3-phosphate + proton + octadecenoate (n-C18:1)  (cytosol)
   Genes: HMPREF9377_RS16800

73. anteisopentadecanoyl-glycerol-3-phosphate O-acyltransferase, EC 2.3.1.15
   fa4coa,Anteiso-C15:0 CoA Anteisopentadecanoyl-CoA + Glycerol 3-phosphate + proton → 1-anteisopentadecanoyl-sn-glycerol 3-phosphate (12-methyl-tetradecanoyl, anteiso-C15) + Coenzyme A  (cytosol)
   Genes: WP_002360243.1 or (HMPREF9377_RS17790 and HMPREF9377_RS07475)

74. anteisopentadecanoyl-1-acylglycerol-3-phosphate O-acyltransferase, EC 2.3.1.51
   1-anteisopentadecanoyl-sn-glycerol 3-phosphate (12-methyl-tetradecanoyl, anteiso-C15) + fa4coa,Anteiso-C15:0 CoA Anteisopentadecanoyl-CoA → Coenzyme A + proton + 1,2-dianteisopentadecanoyl-sn-glycerol 3-phosphate (12-methyl-tetradecanoyl, anteiso-C15)  (cytosol)
   Genes: WP_002356461.1 or HMPREF9377_RS15215

75. anteisopentadecanoyl-phosphatidate cytidylyltransferase, EC 2.7.7.41
   CTP + proton + 1,2-dianteisopentadecanoyl-sn-glycerol 3-phosphate (12-methyl-tetradecanoyl, anteiso-C15) → CDP-1,2-dianteisopentadecanoylglycerol (12-methyl-tetradecanoyl, anteiso-C15) + Diphosphate  (cytosol)
   Genes: WP_002359680.1 or HMPREF9377_RS13575

76. anteisopentadecanoyl-CDPdiacylglycerolsn-glycerol-3-phosphate 3-phosphatidyltransferase, EC 2.7.8.5
   CDP-1,2-dianteisopentadecanoylglycerol (12-methyl-tetradecanoyl, anteiso-C15) + Glycerol 3-phosphate → CMP + proton + Phosphatidylglycerophosphate (12-methyl-tetradecanoyl, anteiso-C15)  (cytosol)
   Genes: HMPREF9377_RS12200 or WP_002365382.1

77. anteisopentadecanoyl-Phosphatidylglycerophosphate phosphohydrolase, EC 3.1.3.27
   Water + Phosphatidylglycerophosphate (12-methyl-tetradecanoyl, anteiso-C15) → Phosphatidylglycerol (12-methyl-tetradecanoyl, anteiso-C15) + hydrogenphosphate  (cytosol)
   Genes: WP_002355457.1

78. anteisoheptadecanoyl-glycerol-3-phosphate O-acyltransferase, EC 2.3.1.15
   fa12coa,Anteiso-C17:0 CoA Anteisoheptadecanoyl-CoA + Glycerol 3-phosphate → 1-anteisoheptadecanoyl-sn-glycerol 3-phosphate (14-methyl-hexadecanoyl, anteiso-C17) + Coenzyme A  (cytosol)
   Genes: WP_002360243.1 or (HMPREF9377_RS17790 and HMPREF9377_RS07475)

79. anteisoheptadecanoyl-1-acylglycerol-3-phosphate O-acyltransferase, EC 2.3.1.51
   1-anteisoheptadecanoyl-sn-glycerol 3-phosphate (14-methyl-hexadecanoyl, anteiso-C17) + fa12coa,Anteiso-C17:0 CoA Anteisoheptadecanoyl-CoA → Coenzyme A + 1,2-dianteisoheptadecanoyl-sn-glycerol 3-phosphate (14-methyl-hexadecanoyl, anteiso-C17)  (cytosol)
   Genes: WP_002356461.1 or HMPREF9377_RS15215

80. anteisoheptadecanoyl-phosphatidate cytidylyltransferase, EC 2.7.7.41
   CTP + proton + 1,2-dianteisoheptadecanoyl-sn-glycerol 3-phosphate (14-methyl-hexadecanoyl, anteiso-C17) → CDP-1,2-dianteisoheptadecanoylglycerol (14-methyl-hexadecanoyl, anteiso-C17) + Diphosphate  (cytosol)
   Genes: HMPREF9377_RS13575 or WP_002359680.1

81. anteisoheptadecanoyl-CDPdiacylglycerolsn-glycerol-3-phosphate 3-phosphatidyltransferase, EC 2.7.8.5
   CDP-1,2-dianteisoheptadecanoylglycerol (14-methyl-hexadecanoyl, anteiso-C17) + Glycerol 3-phosphate → CMP + proton + Phosphatidylglycerophosphate (14-methyl-hexadecanoyl, anteiso-C17)  (cytosol)
   Genes: WP_002365382.1 or HMPREF9377_RS12200

82. anteisoheptadecanoyl-Phosphatidylglycerophosphate phosphohydrolase, EC 3.1.3.27
   Water + Phosphatidylglycerophosphate (14-methyl-hexadecanoyl, anteiso-C17) → Phosphatidylglycerol (14-methyl-hexadecanoyl, anteiso-C17) + hydrogenphosphate  (cytosol)
   Genes: WP_002355457.1

83. anteisoheptadecanoyl-CDPdiacylglycerol-serine O-phosphatidyltransferase, EC 2.7.8.8
   CDP-1,2-dianteisoheptadecanoylglycerol (14-methyl-hexadecanoyl, anteiso-C17) + L-serine → CMP + proton + Phosphatidylserine (14-methyl-hexadecanoyl, anteiso-C17)  (cytosol)

84. anteisoheptadecanoyl-phosphatidylserine decarboxylase, EC 4.1.1.65
   proton + Phosphatidylserine (14-methyl-hexadecanoyl, anteiso-C17) → Carbon dioxide + Phosphatidylethanolamine (14-methyl-hexadecanoyl, anteiso-C17)  (cytosol)

85. anteisoheptadecanoyl-phosphatidic acid phosphatase, EC 3.1.3.4
   Water + 1,2-dianteisoheptadecanoyl-sn-glycerol 3-phosphate (14-methyl-hexadecanoyl, anteiso-C17) → 1,2-Dianteisoheptadecanoyl-sn-glycerol + hydrogenphosphate  (cytosol)

86. anteisoheptadecanoyl-UDP-glucosyltransferase (monoglucosyl)
   1,2-Dianteisoheptadecanoyl-sn-glycerol + UDPglucose ⇌ proton + Monoglucosyl-1,2 dianteisoheptadecanoylglycerol + UDP  (cytosol)

87. anteisoheptadecanoyl-UDP-glucosyltransferase (diglucosyl)
   Monoglucosyl-1,2 dianteisoheptadecanoylglycerol + UDPglucose ⇌ Diglucosyl-1,2 dianteisoheptadecanoylglycerol + proton + UDP  (cytosol)

88. anteisoheptadecanoyl-Diacylglycerol kinase, EC 2.7.1.107
   1,2-Dianteisoheptadecanoyl-sn-glycerol + ATP → ADP + proton + 1,2-dianteisoheptadecanoyl-sn-glycerol 3-phosphate (14-methyl-hexadecanoyl, anteiso-C17)  (cytosol)
   Genes: WP_002390359.1 or WP_002368875.1 or WP_002356498.1 or WP_002355572.1 or HMPREF9377_RS10735

89. isotetradecanoyl-glycerol-3-phosphate O-acyltransferase, EC 2.3.1.15
   Glycerol 3-phosphate + proton + fa1coa,Iso-C14:0 CoA Isotetradecanoyl-CoA → 1-isotetradecanoyl-sn-glycerol 3-phosphate (12-methyl-tridecanoyl, iso-C14) + Coenzyme A  (cytosol)
   Genes: WP_002360243.1 or (HMPREF9377_RS07475 and HMPREF9377_RS17790)